# Cardiolipin Biosynthesis CL(10:0/10:0/12:0/23:0) (SMP0175353)

Organism: Homo sapiens
Category: Metabolic

## Reactions among these elements
1. Dihydroxyacetone phosphate + NADH => Glycerol 3-phosphate + NAD; enzyme: Glycerol-3-phosphate dehydrogenase [NAD(+)], cytoplasmic (GPD1)
2. Decanoyl-CoA + Glycerol 3-phosphate => Coenzyme A + LysoPA(10:0/0:0); enzyme: Glycerol-3-phosphate acyltransferase (GPAM), glycerol-3-phosphate acyltransferase
3. LysoPA(10:0/0:0) + Decanoyl-CoA => Coenzyme A + PA(10:0/10:0); enzyme: 1-Acyl-sn-glycerol-3-phosphate acyltransferase epsilon

## Proteins
Glycerol-3-phosphate dehydrogenase [NAD(+)], cytoplasmic (GPD1, P21695); 1-Acyl-sn-glycerol-3-phosphate acyltransferase epsilon (AGPAT5, Q9NUQ2); Phosphatidate cytidylyltransferase 2 (CDS2, O95674); CDP-diacylglycerol--glycerol-3-phosphate 3-phosphatidyltransferase, mitochondrial (PGS1, Q32NB8); Phosphatidylglycerophosphatase and protein-tyrosine phosphatase 1 (PTPMT1, Q8WUK0); Cardiolipin synthase (CRLS1, Q9UJA2); Glycerol-3-phosphate acyltransferase

## Genes in the diagram
GPAM

## Metabolites
CDP-DG(10:0/10:0); Coenzyme A; Cytidine monophosphate; Cytidine triphosphate; Decanoyl-CoA; Dihydroxyacetone phosphate; Glycerol 3-phosphate; Hydrogen Ion; LysoPA(10:0/0:0); NAD; NADH; PA(10:0/10:0); PG(16:0/16:0); PGP(10:0/10:0); Phosphate; Pyrophosphate; Water

## Description
Cardiolipin (CL) is an important component of the inner mitochondrial membrane where it constitutes about 20% of the total lipid composition. It is essential for the optimal function of numerous enzymes that are involved in mitochondrial energy metabolism (Wikipedia). Cardiolipin biosynthesis occurs mainly in the mitochondria, but there also exists an alternative synthesis route for CDP-diacylglycerol that takes place in the endoplasmic reticulum. This second route may supplement this pathway. All membrane-localized enzymes are coloured dark green in the image. First, dihydroxyacetone phosphate (or glycerone phosphate) from glycolysis is used by the cytosolic enzyme glycerol-3-phosphate dehydrogenase [NAD(+)] to synthesize sn-glycerol 3-phosphate. Second, the mitochondrial outer membrane enzyme glycerol-3-phosphate acyltransferase esterifies an acyl-group to the sn-1 position of sn-glycerol 3-phosphate to form 1-acyl-sn-glycerol 3-phosphate (lysophosphatidic acid or LPA). Third, the enzyme 1-acyl-sn-glycerol-3-phosphate acyltransferase converts LPA into phosphatidic acid (PA or 1,2-diacyl-sn-glycerol 3-phosphate) by esterifying an acyl-group to the sn-2 position of the glycerol backbone. PA is then transferred to the inner mitochondrial membrane to continue cardiolipin synthesis. Fourth, magnesium-dependent phosphatidate cytidylyltransferase catalyzes the conversion of PA into CDP-diacylglycerol. Fifth, CDP-diacylglycerol--glycerol-3-phosphate 3-phosphatidyltransferase synthesizes phosphatidylglycerophosphate (PGP). Sixth, phosphatidylglycerophosphatase and protein-tyrosine phosphatase dephosphorylates PGP to form phosphatidylglycerol (PG). Last, cardiolipin synthase catalyzes the synthesis of cardiolipin by transferring a phosphatidyl group from a second CDP-diacylglycerol to PG. It requires a divalent metal cation cofactor.

## References
PMID 16678169, PMID 21173190, PMID 22409430, PMID 18238778, PMID 16460752, PMID 24549054, PMID 7772607, PMID 14702039, PMID 17974005